One subsystem of GCA_003086375-draft (mjrimon/Sulfolobus-panGEM), a genome-scale metabolic model of an organism or community that the file does not name: 13 reactions and 5 genes.

- H2O + D-fructose-1,6-bisphosphate => Phosphate + D-fructose-6-phosphate in the cytosol. D-Fructose-1,6-bisphosphate 1-phosphohydrolase (EC 3.1.3.11), encoded by PVU69134.1. KEGG R00762; MetaNetX MNXR106670.
- D-glucose-6-phosphate <=> D-fructose-6-phosphate in the cytosol. D-glucose-6-phosphate aldose-ketose-isomerase (EC 5.3.1.9), encoded by PVU71146.1. KEGG R00771; MetaNetX MNXR106678.
- beta-D-Glucose 6-phosphate <=> D-fructose-6-phosphate in the cytosol. beta-D-Glucose 6-phosphate ketol-isomerase (EC 5.3.1.9), encoded by PVU71146.1.
- D-fructose-1,6-bisphosphate <=> Glycerone-phosphate + Glyceraldehyde3-phosphate in the cytosol. D-fructose-1,6-bisphosphate D-glyceraldehyde-3-phosphate-lyase (glycerone-phosphate-forming) (EC 4.1.2.13, 4.1.2.7), encoded by PVU69134.1. KEGG R01068; MetaNetX MNXR99459.
- Glyceraldehyde3-phosphate <=> Glycerone-phosphate in the cytosol. D-glyceraldehyde-3-phosphate aldose-ketose-isomerase (EC 5.3.1.1), encoded by PVU70595.1. KEGG R01015; MetaNetX MNXR104918.
- Sedoheptulose 1,7-bisphosphate <=> Glycerone-phosphate + D-Erythrose4-phosphate in the cytosol. Sedoheptulose 1,7-bisphosphate D-glyceraldehyde-3-phosphate-lyase (EC 4.1.2.13, 4.1.2.7), encoded by PVU69134.1. KEGG R01829; MetaNetX MNXR99461.
- D-fructose-1-phosphate <=> Glycerone-phosphate + D-Glyceraldehyde in the cytosol. D-Fructose 1-phosphate D-glyceraldehyde-3-phosphate-lyase (EC 4.1.2.13, 4.1.2.7), encoded by PVU69134.1. KEGG R02568; MetaNetX MNXR99460.
- 1,6-di-O-phosphonato-beta-D-fructofuranose <=> Glycerone-phosphate + Glyceraldehyde3-phosphate in the cytosol. beta-D-fructose-1,6-bisphosphate D-glyceraldehyde-3-phosphate-lyase (glycerone-phosphate-forming) (EC 4.1.2.13, 4.1.2.7), encoded by PVU69134.1.
- ATP + 3-Phosphoglycerate <=> ADP + 1,3-Bisphospho-D-glycerate in the cytosol. ATP:3-phospho-D-glycerate 1-phosphotransferase (EC 2.7.2.3), encoded by PVU69259.1 or PVU71018.1. KEGG R01512; MetaNetX MNXR102538.
- D-glucose-6-phosphate <=> beta-D-Glucose 6-phosphate in the cytosol. alpha-D-Glucose 6-phosphate ketol-isomerase (EC 5.3.1.9), encoded by PVU71146.1.
- 6-O-phosphonato-alpha-D-glucopyranose <=> 6-O-phosphonato-beta-D-fructofuranose in the cytosol. alpha-D-Glucose 6-phosphate ketol-isomerase (EC 5.3.1.9), encoded by PVU71146.1.
- H2O + 1,6-di-O-phosphonato-beta-D-fructofuranose => Phosphate + 6-O-phosphonato-beta-D-fructofuranose in the cytosol. beta-D-Fructose 1,6-bisphosphate 1-phosphohydrolase (EC 3.1.3.11), encoded by PVU69134.1.
- H2O + 1,6-di-O-phosphonato-beta-D-fructofuranose => Phosphate + D-fructose-6-phosphate in the cytosol. Fructose-bisphosphatase (EC 3.1.3.11), encoded by PVU69134.1.

Genes: PVU69134.1, PVU71146.1, PVU70595.1, PVU69259.1, PVU71018.1

Subsystem: gluconeogenesis III